One subsystem of AGORA2 Acinetobacter baumannii AB5256, a genome-scale metabolic model of Acinetobacter baumannii AB5256, version 2.01: 13 reactions and 8 genes.

reaction | equation | compartment | EC | gene rule | PMID
Cobinamide adenyltransferase | ATP + Cobinamide + H+ ⇌ Adenosyl cobinamide + triphosphate(5-) | cytosol | 2.5.1.17 | - | -
Adenosyl cobinamide kinase | Adenosyl cobinamide + ATP → Adenosyl cobinamide phosphate + ADP + H+ | cytosol | 2.7.1.156 | H022_RS0111870 | -
Adenosyl cobinamide phosphate guanyltransferase | Adenosyl cobinamide phosphate + GTP + H+ → Adenosine-GDP-cobinamide + Diphosphate | cytosol | 2.7.1.156 | 1116235.3.2252_35.peg | -
Adenosylcobalamin 5-phosphate synthase | Adenosine-GDP-cobinamide + N1-(alpha-D-ribosyl)-5,6-dimethylbenzimidazole → Adenosylcobalamin + GMP + H+ | cytosol | 3.1.3.73 | 1116235.3.2248_38.peg | -
Adenosyl cobinamide kinase (GTP) | Adenosyl cobinamide + GTP → Adenosyl cobinamide phosphate + GDP + H+ | cytosol | 2.7.1.156 | H022_RS0111870 | -
Oxygen Independent coproporphyrinogen-III oxidase | 2 S-Adenosyl-L-methionine + Coproporphyrinogen III → 2 CO2 + 2 5-Deoxyadenosine + 2 L-methionine + Protoporphyrinogen IX | cytosol | 1.3.99.22 | - | -
protoporphyrinogen oxidase (anaerobic) | 3 Fumarate + Protoporphyrinogen IX → Protoporphyrin + 3 Succinate | cytosol | 1.3.3.4 | - | -
cob(I)yrinic acid a,c-diamide adenosyltransferase | ATP + Cob(I)yrinate a,c diamide + H+ → Adenosyl cobyrinate diamide + triphosphate(5-) | cytosol | 2.5.1.17 | 1116235.3.593_30.peg | -
alpha-ribazole 5-phosphate phosphatase | N1-(5-Phospho-alpha-D-ribosyl)-5,6-dimethylbenzimidazole + H2O → phosphate + N1-(alpha-D-ribosyl)-5,6-dimethylbenzimidazole | cytosol | 3.1.3.- | H022_RS0110490 or H022_RS0111860 | -
S adenosyl L methionine uroporphyrinogen III C methyltransferase | S-Adenosyl-L-methionine + Uroporphyrinogen III ⇌ S-Adenosyl-L-homocysteine + H+ + Precorrin 1 | cytosol | - | H022_RS0103990 | -
S adenosyl L methionine precorrin 1 C methyltransferase | S-Adenosyl-L-methionine + Precorrin 1 ⇌ S-Adenosyl-L-homocysteine + dihydrosirohydrochlorin | cytosol | - | H022_RS0103990 | -
sirohydrochlorin dehydrogenase (NAD) | dihydrosirohydrochlorin + NAD+ → H+ + NADH + sirohydrochlorin | cytosol | 1.3.1.76, 2.1.1.107 | 1116235.3.743_1_2.peg or 1116235.3.743_1_2.peg | -
sirohydrochlorin ferrochelatase | Fe2+ + sirohydrochlorin → 3 H+ + Siroheme | cytosol | 2.1.1.107, 1.3.1.76, 4.99.1.4 | H022_RS0103990 | -

Subsystem: Vitamin B12 metabolism